Benzoate degradation in Bacillus amyloliquefaciens Y2
Subsystem of Path2Models BMID000000142839, a genome-scale metabolic model of Bacillus amyloliquefaciens Y2. It holds 4 reactions and 6 genes.
The model assigns no subsystems; reactions are grouped by the KEGG pathway of their KEGG reaction, so a group may be only a fragment of its pathway. Arrows are two-way because the pipeline did not curate directions.

reaction | equation | compartment | EC | gene rule | PMID
(S)-3-Hydroxybutanoyl-CoA hydro-lyase | H2O + crotonoyl-CoA(4-) ⇌ (S)-3-hydroxybutanoyl-CoA(4-) | intracellular | 4.2.1.-, 4.2.1.116, 4.2.1.17, 4.2.1.55 | MUS_3127 | -
(S)-3-Hydroxybutanoyl-CoA:NADP+ oxidoreductase | H(+) + acetoacetyl-CoA(4-) + NADPH ⇌ (S)-3-hydroxybutanoyl-CoA(4-) + NADP(+) | intracellular | 1.1.1.157, 1.1.1.35 | MUS_2706 or MUS_3587 | -
Acetyl-CoA:acetyl-CoA C-acetyltransferase | CoA + acetoacetyl-CoA(4-) ⇌ 2 acetyl-CoA(4-) | intracellular | 2.3.1.16, 2.3.1.9 | MUS_1086 or MUS_2707 | -
R03966 | (3E)-2-oxohex-3-enedioate ⇌ (3E)-2-oxohex-3-enedioate | intracellular | 5.3.2.-, 5.3.2.6 | MUS_4125 | -